blankName (saracardoso/Metabolic_Models), a genome-scale metabolic model of Homo sapiens: subsystems with one or two reactions

- H+ + heptadecanoyl-CoA + NADPH + O2 -> (10Z)-heptadecenoyl-CoA + 2 H2O + NADP+ in the cytosol. MAR02288 (EC 1.14.19.1), encoded by SCD or SCD5. Closed in the default model.
- H+ + heptadecanoyl-CoA + NADPH + O2 -> 9-heptadecenoyl-CoA + 2 H2O + NADP+ in the cytosol. MAR02289 (EC 1.14.19.1), encoded by SCD or SCD5. Closed in the default model.
Subsystem: Fatty acid desaturation (odd-chain)

- H+ + lipoic acid + NADH <-> dihydrolipoate + NAD+ in the cytosol. MAR06397 (EC 1.8.1.4), encoded by DLD.
Subsystem: Lipoic acid metabolism

- 10 CoA + 10 H2O + 10 NAD+ + 10 O2 + tricosanoyl-CoA -> 10 acetyl-CoA + 10 H+ + 10 H2O2 + 10 NADH + propanoyl-CoA in the peroxisome. MAR03056, no gene assigned. PMID 16756494.
Subsystem: Beta oxidation of odd-chain fatty acids (peroxisomal)

- 2 ATP + CO2 + H2O + NH4+ -> 2 ADP + carbamoyl-phosphate + 3 H+ + Pi in the mitochondria. Carbon-Dioxide:Ammonia Ligase (ADP-Forming, Carbamate-Phosphorylating) (EC 6.3.4.16), encoded by CPS1. PMID 15897806, 175068, 2893372, 3886433, 4347313, 7248316. Closed in the default model.
- 4-aminobutanal <-> 1-pyrroline + H2O in the cytosol. RE0691C, no gene assigned. PMID 10047787, 7040832.
Subsystem: Urea cycle

- monodehydroascorbate -> dehydroascorbic acid + H+ in the cytosol. RE2898C (EC 1.1.1.188), no gene assigned. PMID 11160563.
Subsystem: Vitamin C metabolism

- FAD + H2O -> AMP + 2 H+ + FMN in the extracellular. FAD Diphosphatase, encoded by ENPP1.
Subsystem: Vitamin B2 metabolism

- H2O + CoA -> Pi + dephospho-CoA in the extracellular. Lysosomal Acid Phosphorylase (CoA), no gene assigned. Closed in the default model.
Subsystem: CoA catabolism

- ATP + CoA + benzoate -> AMP + PPi + Benzoyl Coenzyme A in the mitochondria. Benzoyl Coenzyme A Formation, no gene assigned. PMID 20849615, 23342949.
- glycine + Benzoyl Coenzyme A -> CoA + H+ + hippurate in the mitochondria. Hippurate (Benzoylglycinate) Formation, no gene assigned. PMID 20849615, 23342949.
Subsystem: Hippurate metabolism